A KEGG organism pathway
Organism: Qipengyuania psychrotolerans (Prokaryotes > Bacteria > Alphaproteobacteria > Qipengyuania)
The steps and any description are KEGG's general ones. This genome's genes are matched to them by orthology.

Reaction sequence 1 (genes listed for only part of it):
(1) GTP => Formamidopyrimidine nucleoside triphosphate. GTP + H2O <=> Formamidopyrimidine nucleoside triphosphate (R00428, EC 3.5.4.16). Catalysed by GTP cyclohydrolase IA: folE (K3166_07585).
(2) Formamidopyrimidine nucleoside triphosphate => 2,5-Diaminopyrimidine nucleoside triphosphate. Formamidopyrimidine nucleoside triphosphate + H2O <=> 2,5-Diaminopyrimidine nucleoside triphosphate + Formate (R05046, EC 3.5.4.16). Catalysed by GTP cyclohydrolase IA: folE.
(3) 2,5-Diaminopyrimidine nucleoside triphosphate <=> 2,5-Diamino-6-(5'-triphosphoryl-3',4'-trihydroxy-2'-oxopentyl)-amino-4-oxopyrimidine (R05048, EC 3.5.4.16). Catalysed by GTP cyclohydrolase IA: folE.
(4) 2,5-Diamino-6-(5'-triphosphoryl-3',4'-trihydroxy-2'-oxopentyl)-amino-4-oxopyrimidine => 7,8-Dihydroneopterin 3'-triphosphate. 7,8-Dihydroneopterin 3'-triphosphate + H2O <=> 2,5-Diamino-6-(5'-triphosphoryl-3',4'-trihydroxy-2'-oxopentyl)-amino-4-oxopyrimidine (R04639, EC 3.5.4.16). Catalysed by GTP cyclohydrolase IA: folE.
(5) 7,8-Dihydroneopterin 3'-triphosphate => Dihydroneopterin phosphate. Reaction R04638. No gene is listed for this step.
(6) Dihydroneopterin phosphate => 7,8-Dihydroneopterin. Reaction R04621. No gene is listed for this step.
* Alternative to steps 5-6: 7,8-Dihydroneopterin 3'-triphosphate => 7,8-Dihydroneopterin. 7,8-Dihydroneopterin 3'-triphosphate + 3 H2O <=> 7,8-Dihydroneopterin + 3 Orthophosphate (R04620, EC 3.1.3.1). Catalysed by alkaline phosphatase D: family.
(7) 7,8-Dihydroneopterin => 6-(Hydroxymethyl)-7,8-dihydropterin. 7,8-Dihydroneopterin <=> Glycolaldehyde + 6-(Hydroxymethyl)-7,8-dihydropterin (R03504, EC 4.1.2.25). Catalysed by 7,8-dihydroneopterin aldolase/epimerase/oxygenase: K3166_03725.
(8) 6-(Hydroxymethyl)-7,8-dihydropterin => 6-Hydroxymethyl-7,8-dihydropterin diphosphate. ATP + 6-(Hydroxymethyl)-7,8-dihydropterin <=> AMP + 6-Hydroxymethyl-7,8-dihydropterin diphosphate (R03503, EC 2.7.6.3). Catalysed by 2-amino-4-hydroxy-6-hydroxymethyldihydropteridine diphosphokinase: folK (K3166_10485).
(9) From the product of step 7: 6-(Hydroxymethyl)-7,8-dihydropterin => Dihydropteroate. 6-(Hydroxymethyl)-7,8-dihydropterin + 4-Aminobenzoate <=> Dihydropteroate + H2O (R03066, EC 2.5.1.15). Catalysed by dihydropteroate synthase: folP (K3166_03275).
(10) From the product of step 8: 6-Hydroxymethyl-7,8-dihydropterin diphosphate => Dihydropteroate. 6-Hydroxymethyl-7,8-dihydropterin diphosphate + 4-Aminobenzoate <=> Diphosphate + Dihydropteroate (R03067, EC 2.5.1.15). Catalysed by dihydropteroate synthase: folP.
(11) Dihydropteroate => Dihydrofolate. ATP + Dihydropteroate + L-Glutamate <=> ADP + Orthophosphate + Dihydrofolate (R02237, EC 6.3.2.12, 6.3.2.17). Catalysed by dihydrofolate synthase / folylpolyglutamate synthase: K3166_06830.
(12) Dihydrofolate <=> Tetrahydrofolate. Tetrahydrofolate + NAD+ <=> Dihydrofolate + NADH + H+ (R00936, EC 1.5.1.3). Catalysed by dihydrofolate reductase: K3166_13265. Alternatively: Tetrahydrofolate + NADP+ <=> Dihydrofolate + NADPH + H+ (R00939, EC 1.5.1.3). Catalysed by dihydrofolate reductase: K3166_13265.

Reaction sequence 2:
(1) UMP <=> UDP. ATP + UMP <=> ADP + UDP (R00158, EC 2.7.4.22). Catalysed by uridylate kinase: pyrH (K3166_08055).
(2) UDP <=> UTP. ATP + UDP <=> ADP + UTP (R00156, EC 2.7.4.6). Catalysed by nucleoside-diphosphate kinase: ndk (K3166_08555).
(3) UTP => CTP. ATP + UTP + Ammonia <=> ADP + Orthophosphate + CTP (R00571, EC 6.3.4.2). Catalysed by CTP synthase: K3166_05985. Alternatively: ATP + UTP + L-Glutamine + H2O <=> ADP + Orthophosphate + CTP + L-Glutamate (R00573, EC 6.3.4.2). Catalysed by CTP synthase: K3166_05985.
(4) CTP <=> CDP. ATP + CDP <=> ADP + CTP (R00570, EC 2.7.4.6). Catalysed by nucleoside-diphosphate kinase: ndk.

Reaction sequence 3:
(1) L-Aspartate => Iminoaspartate. L-Aspartate + Oxygen <=> Iminoaspartate + Hydrogen peroxide (R00481, EC 1.4.3.16). Catalysed by L-aspartate oxidase: nadB (K3166_11740).
(2) Iminoaspartate => Quinolinate. Quinolinate + 2 H2O + Orthophosphate <=> Iminoaspartate + Glycerone phosphate (R04292, EC 2.5.1.72). Catalysed by quinolinate synthase: nadA (K3166_02105).
(3) Quinolinate => Nicotinate D-ribonucleotide. Nicotinate D-ribonucleotide + Diphosphate + CO2 <=> Quinolinate + 5-Phospho-alpha-D-ribose 1-diphosphate (R03348, EC 2.4.2.19). Catalysed by nicotinate-nucleotide pyrophosphorylase (carboxylating): nadC (K3166_12500).
(4) Nicotinate D-ribonucleotide => Deamino-NAD+. ATP + Nicotinate D-ribonucleotide <=> Diphosphate + Deamino-NAD+ (R03005, EC 2.7.7.18). Catalysed by nicotinate-nucleotide adenylyltransferase: K3166_13060.
(5) Deamino-NAD+ => NAD+. ATP + Deamino-NAD+ + L-Glutamine + H2O <=> AMP + Diphosphate + NAD+ + L-Glutamate (R00257, EC 6.3.5.1). Catalysed by NAD+ synthase (glutamine-hydrolysing): K3166_07745.

Reaction sequence 4:
(1) Pantothenate => D-4'-Phosphopantothenate. ATP + Pantothenate <=> ADP + D-4'-Phosphopantothenate (R03018, EC 2.7.1.33). Catalysed by type III pantothenate kinase: K3166_05875.
(2) D-4'-Phosphopantothenate => (R)-4'-Phosphopantothenoyl-L-cysteine. CTP + D-4'-Phosphopantothenate + L-Cysteine <=> CMP + Diphosphate + (R)-4'-Phosphopantothenoyl-L-cysteine (R04231, EC 6.3.2.5). Catalysed by phosphopantothenoylcysteine decarboxylase / phosphopantothenate---cysteine ligase: K3166_11160.
(3) (R)-4'-Phosphopantothenoyl-L-cysteine => Pantetheine 4'-phosphate. (R)-4'-Phosphopantothenoyl-L-cysteine <=> Pantetheine 4'-phosphate + CO2 (R03269, EC 4.1.1.36). Catalysed by phosphopantothenoylcysteine decarboxylase / phosphopantothenate---cysteine ligase: K3166_11160.
(4) Pantetheine 4'-phosphate => Dephospho-CoA. ATP + Pantetheine 4'-phosphate <=> Diphosphate + Dephospho-CoA (R03035, EC 2.7.7.3). Catalysed by pantetheine-phosphate adenylyltransferase: coaD (K3166_04905).
(5) Dephospho-CoA => CoA. ATP + Dephospho-CoA <=> ADP + CoA (R00130, EC 2.7.1.24). Catalysed by dephospho-CoA kinase: coaE (K3166_12795).

Reaction sequence 5:
(1) GTP => (8S)-3',8-Cyclo-7,8-dihydroguanosine 5'-triphosphate. GTP + S-Adenosyl-L-methionine + Reduced acceptor <=> (8S)-3',8-Cyclo-7,8-dihydroguanosine 5'-triphosphate + 5'-Deoxyadenosine + L-Methionine + Acceptor (R09394, EC 4.1.99.22). Catalysed by GTP 3',8-cyclase: moaA (K3166_10915).
(2) (8S)-3',8-Cyclo-7,8-dihydroguanosine 5'-triphosphate => Precursor Z. (8S)-3',8-Cyclo-7,8-dihydroguanosine 5'-triphosphate + H2O <=> Precursor Z + Diphosphate (R11372, EC 4.6.1.17). Catalysed by cyclic pyranopterin monophosphate synthase: moaC (K3166_05935).
(3) Precursor Z => Molybdopterin. Precursor Z + 2 Thiocarboxy-[sulfur-carrier protein] <=> Molybdopterin + 2 Sulfur-carrier protein (R09395, EC 2.8.1.12). Catalysed by molybdopterin synthase catalytic subunit: K3166_03740.
(4) Molybdopterin => Adenylated molybdopterin. ATP + Molybdopterin <=> Diphosphate + Adenylated molybdopterin (R09726, EC 2.7.7.75). Catalysed by molybdopterin adenylyltransferase: moaB (K3166_05555).
(5) Adenylated molybdopterin => Molybdoenzyme molybdenum cofactor. Adenylated molybdopterin + Molybdate <=> Molybdoenzyme molybdenum cofactor + AMP + H2O (R09735, EC 2.10.1.1). Catalysed by molybdopterin molybdotransferase: K3166_10920.

Reaction sequence 6:
(1) IMP => N6-(1,2-Dicarboxyethyl)-AMP. GTP + IMP + L-Aspartate <=> GDP + Orthophosphate + N6-(1,2-Dicarboxyethyl)-AMP (R01135, EC 6.3.4.4). Catalysed by adenylosuccinate synthase: K3166_03010.
(2) N6-(1,2-Dicarboxyethyl)-AMP => AMP. N6-(1,2-Dicarboxyethyl)-AMP <=> Fumarate + AMP (R01083, EC 4.3.2.2). Catalysed by adenylosuccinate lyase: purB (K3166_04975).
(3) AMP => ADP. ATP + AMP <=> 2 ADP (R00127, EC 2.7.4.3). Catalysed by adenylate kinase: K3166_07340.
(4) ADP => ATP. ATP + NDP <=> ADP + Nucleoside triphosphate (R00331, EC 2.7.4.6). Catalysed by nucleoside-diphosphate kinase: ndk.

Reaction sequence 7:
(1) Octanoyl-[acp] => [Lipoyl-carrier protein E2]-N6-octanoyl-L-lysine. Octanoyl-[acp] + Lipoyl-carrier protein E2 <=> [Lipoyl-carrier protein E2]-N6-octanoyl-L-lysine + Acyl-carrier protein (R12427, EC 2.3.1.181). Catalysed by lipoyl(octanoyl) transferase: lipB (K3166_02075).
(2) [Lipoyl-carrier protein E2]-N6-octanoyl-L-lysine => Enzyme N6-(dihydrolipoyl)lysine. [Lipoyl-carrier protein E2]-N6-octanoyl-L-lysine + [Fe-S] cluster scaffold protein carrying a [4Fe-4S]2+ cluster + 2 S-Adenosyl-L-methionine + 2 Reduced [2Fe-2S] ferredoxin + 8 H+ <=> Enzyme N6-(dihydrolipoyl)lysine + [Fe-S] cluster scaffold protein + 2 Hydrogen sulfide + 4 Fe2+ + 2 L-Methionine + 2 5'-Deoxyadenosine + 2 Oxidized [2Fe-2S] ferredoxin (R12423, EC 2.8.1.8). Catalysed by lipoyl synthase: lipA (K3166_06130).
(3) From the substrate of step 1: Octanoyl-[acp] => [Glycine cleavage system H]-N6-octanoyl-L-lysine. Octanoyl-[acp] + Glycine cleavage system H <=> [Glycine cleavage system H]-N6-octanoyl-L-lysine + Acyl-carrier protein (R12428, EC 2.3.1.181). Catalysed by lipoyl(octanoyl) transferase: lipB.
(4) [Glycine cleavage system H]-N6-octanoyl-L-lysine => Dihydrolipoylprotein. [Glycine cleavage system H]-N6-octanoyl-L-lysine + [Fe-S] cluster scaffold protein carrying a [4Fe-4S]2+ cluster + 2 S-Adenosyl-L-methionine + 2 Reduced [2Fe-2S] ferredoxin + 8 H+ <=> Dihydrolipoylprotein + [Fe-S] cluster scaffold protein + 2 Hydrogen sulfide + 4 Fe2+ + 2 L-Methionine + 2 5'-Deoxyadenosine + 2 Oxidized [2Fe-2S] ferredoxin (R12424, EC 2.8.1.8). Catalysed by lipoyl synthase: lipA.

Reaction sequence 8:
(1) L-Glutamate => gamma-L-Glutamyl-L-cysteine. ATP + L-Glutamate + L-Cysteine <=> ADP + Orthophosphate + gamma-L-Glutamyl-L-cysteine (R00894, EC 6.3.2.2). Catalysed by glutamate---cysteine ligase: K3166_03850.
(2) gamma-L-Glutamyl-L-cysteine => Glutathione. ATP + gamma-L-Glutamyl-L-cysteine + Glycine <=> ADP + Orthophosphate + Glutathione (R00497, EC 6.3.2.3). Catalysed by glutathione synthase: gshB (K3166_06410).

Reaction sequence 9 (genes listed for only part of it):
(1) GTP => 2,5-Diamino-6-(5-phospho-D-ribosylamino)pyrimidin-4(3H)-one. GTP + 4 H2O <=> Formate + 2,5-Diamino-6-(5-phospho-D-ribosylamino)pyrimidin-4(3H)-one + 2 Orthophosphate (R00425, EC 3.5.4.25). Catalysed by GTP cyclohydrolase II: ribA (K3166_11345); 3,4-dihydroxy 2-butanone 4-phosphate synthase / GTP cyclohydrolase II: ribB (K3166_06675).
(2) 2,5-Diamino-6-(5-phospho-D-ribosylamino)pyrimidin-4(3H)-one => 5-Amino-6-(5'-phosphoribosylamino)uracil. 2,5-Diamino-6-(5-phospho-D-ribosylamino)pyrimidin-4(3H)-one + H2O <=> 5-Amino-6-(5'-phosphoribosylamino)uracil + Ammonia (R03459, EC 3.5.4.26). Catalysed by diaminohydroxyphosphoribosylaminopyrimidine deaminase / 5-amino-6-(5-phosphoribosylamino)uracil reductase: ribD (K3166_09945).
(3) 5-Amino-6-(5'-phosphoribosylamino)uracil => 5-Amino-6-(5'-phospho-D-ribitylamino)uracil. 5-Amino-6-(5'-phospho-D-ribitylamino)uracil + NADP+ <=> 5-Amino-6-(5'-phosphoribosylamino)uracil + NADPH + H+ (R03458, EC 1.1.1.193). Catalysed by diaminohydroxyphosphoribosylaminopyrimidine deaminase / 5-amino-6-(5-phosphoribosylamino)uracil reductase: ribD.
(4) 5-Amino-6-(5'-phospho-D-ribitylamino)uracil => 5-Amino-6-(1-D-ribitylamino)uracil. Reaction R07280. No gene is listed for this step.
(5) New starting compound: D-Ribulose 5-phosphate => L-3,4-Dihydroxybutan-2-one 4-phosphate. D-Ribulose 5-phosphate <=> L-3,4-Dihydroxybutan-2-one 4-phosphate + Formate (R07281, EC 4.1.99.12). Catalysed by 3,4-dihydroxy 2-butanone 4-phosphate synthase / GTP cyclohydrolase II: ribB.
(6) 5-Amino-6-(1-D-ribitylamino)uracil + L-3,4-Dihydroxybutan-2-one 4-phosphate => 6,7-Dimethyl-8-(D-ribityl)lumazine. 5-Amino-6-(1-D-ribitylamino)uracil + L-3,4-Dihydroxybutan-2-one 4-phosphate <=> 6,7-Dimethyl-8-(D-ribityl)lumazine + 2 H2O + Orthophosphate (R04457, EC 2.5.1.78). Catalysed by 6,7-dimethyl-8-ribityllumazine synthase: ribH (K3166_06680).
(7) 6,7-Dimethyl-8-(D-ribityl)lumazine => Riboflavin. 2 6,7-Dimethyl-8-(D-ribityl)lumazine <=> Riboflavin + 5-Amino-6-(1-D-ribitylamino)uracil (R00066, EC 2.5.1.9). Catalysed by riboflavin synthase: K3166_09950.
(8) Riboflavin => FMN. ATP + Riboflavin <=> ADP + FMN (R00549, EC 2.7.1.26). Catalysed by riboflavin kinase / FMN adenylyltransferase: K3166_13260.
(9) FMN => FAD. ATP + FMN <=> Diphosphate + FAD (R00161, EC 2.7.7.2). Catalysed by riboflavin kinase / FMN adenylyltransferase: K3166_13260.

Reaction sequence 10 (genes listed for only part of it):
(1) L-Glutamate => L-Glutamyl-tRNA(Glu). tRNA(Glu) + L-Glutamate + ATP <=> L-Glutamyl-tRNA(Glu) + Diphosphate + AMP (R05578, EC 6.1.1.17). Catalysed by glutamyl-tRNA synthetase: gltX (K3166_00820), gltX (K3166_05920).
(2) L-Glutamyl-tRNA(Glu) => (S)-4-Amino-5-oxopentanoate. Reaction R04109. No gene is listed for this step.
(3) (S)-4-Amino-5-oxopentanoate => 5-Aminolevulinate. Reaction R02272. No gene is listed for this step.
(4) 5-Aminolevulinate => Porphobilinogen. 2 5-Aminolevulinate <=> Porphobilinogen + 2 H2O (R00036, EC 4.2.1.24). Catalysed by porphobilinogen synthase: hemB (K3166_12985).
(5) Porphobilinogen => Hydroxymethylbilane. 4 Porphobilinogen + H2O <=> Hydroxymethylbilane + 4 Ammonia (R00084, EC 2.5.1.61). Catalysed by hydroxymethylbilane synthase: hemC (K3166_08805).
(6) Hydroxymethylbilane => Uroporphyrinogen III. Hydroxymethylbilane <=> Uroporphyrinogen III + H2O (R03165, EC 4.2.1.75). Catalysed by uroporphyrinogen-III synthase: K3166_08800.
(7) Uroporphyrinogen III => Coproporphyrinogen III. Uroporphyrinogen III <=> Coproporphyrinogen III + 4 CO2 (R03197, EC 4.1.1.37). Catalysed by uroporphyrinogen decarboxylase: hemE (K3166_12815).
(8) Coproporphyrinogen III => Protoporphyrinogen IX. Coproporphyrinogen III + Oxygen <=> Protoporphyrinogen IX + 2 CO2 + 2 H2O (R03220, EC 1.3.3.3). Catalysed by coproporphyrinogen III oxidase: hemF (K3166_01405).
(9) Protoporphyrinogen IX => Protoporphyrin. Protoporphyrinogen IX + 3 Acceptor <=> Protoporphyrin + 3 Reduced acceptor (R12605, EC 1.3.99.-). Catalysed by protoporphyrinogen IX oxidase: K3166_12820.
(10) Protoporphyrin => Heme. Protoporphyrin + Fe2+ <=> Heme + 2 H+ (R00310, EC 4.98.1.1). Catalysed by protoporphyrin/coproporphyrin ferrochelatase: hemH (K3166_10540).

Reaction sequence 11 (genes listed for only part of it):
(1) Malonyl-[acyl-carrier protein] => Malonyl-[acp] methyl ester. Reaction R09543. No gene is listed for this step.
(2) Malonyl-[acp] methyl ester => 3-Ketoglutaryl-[acp] methyl ester. Malonyl-[acp] methyl ester + Malonyl-[acyl-carrier protein] <=> 3-Ketoglutaryl-[acp] methyl ester + CO2 + Acyl-carrier protein (R10115, EC 2.3.1.179). Catalysed by 3-oxoacyl-[acyl-carrier-protein] synthase II: fabF (K3166_07845).
(3) 3-Ketoglutaryl-[acp] methyl ester => 3-Hydroxyglutaryl-[acp] methyl ester. 3-Ketoglutaryl-[acp] methyl ester + NADPH + H+ <=> 3-Hydroxyglutaryl-[acp] methyl ester + NADP+ (R10116, EC 1.1.1.100). Catalysed by 3-oxoacyl-[acyl-carrier protein] reductase: fabG (K3166_05210), K3166_05365, K3166_09645.
(4) 3-Hydroxyglutaryl-[acp] methyl ester => Enoylglutaryl-[acp] methyl ester. 3-Hydroxyglutaryl-[acp] methyl ester <=> Enoylglutaryl-[acp] methyl ester + H2O (R10117, EC 4.2.1.59). Catalysed by 3-hydroxyacyl-[acyl-carrier-protein] dehydratase: fabZ (K3166_08015).
(5) Enoylglutaryl-[acp] methyl ester => Glutaryl-[acp] methyl ester. Enoylglutaryl-[acp] methyl ester + NADPH + H+ <=> Glutaryl-[acp] methyl ester + NADP+ (R10118, EC 1.3.1.10). Catalysed by enoyl-[acyl-carrier protein] reductase I: fabI (K3166_13110).
(6) Glutaryl-[acp] methyl ester => 3-Ketopimeloyl-[acp] methyl ester. Glutaryl-[acp] methyl ester + Malonyl-[acyl-carrier protein] <=> 3-Ketopimeloyl-[acp] methyl ester + CO2 + Acyl-carrier protein (R10119, EC 2.3.1.179). Catalysed by 3-oxoacyl-[acyl-carrier-protein] synthase II: fabF.
(7) 3-Ketopimeloyl-[acp] methyl ester => 3-Hydroxypimeloyl-[acp] methyl ester. 3-Ketopimeloyl-[acp] methyl ester + NADPH + H+ <=> 3-Hydroxypimeloyl-[acp] methyl ester + NADP+ (R10120, EC 1.1.1.100). Catalysed by 3-oxoacyl-[acyl-carrier protein] reductase: fabG, K3166_05365, K3166_09645.
(8) 3-Hydroxypimeloyl-[acp] methyl ester => Enoylpimeloyl-[acp] methyl ester. 3-Hydroxypimeloyl-[acp] methyl ester <=> Enoylpimeloyl-[acp] methyl ester + H2O (R10121, EC 4.2.1.59). Catalysed by 3-hydroxyacyl-[acyl-carrier-protein] dehydratase: fabZ.
(9) Enoylpimeloyl-[acp] methyl ester => Pimeloyl-[acyl-carrier protein] methyl ester. Enoylpimeloyl-[acp] methyl ester + NADPH + H+ <=> Pimeloyl-[acyl-carrier protein] methyl ester + NADP+ (R10122, EC 1.3.1.10). Catalysed by enoyl-[acyl-carrier protein] reductase I: fabI.
(10) Pimeloyl-[acyl-carrier protein] methyl ester => Pimeloyl-[acyl-carrier protein]. Reaction R09725. No gene is listed for this step.

Reaction sequence 12:
(1) L-Glutamine => Carbamoyl phosphate. 2 ATP + L-Glutamine + HCO3- + H2O <=> 2 ADP + Orthophosphate + L-Glutamate + Carbamoyl phosphate (R00575, EC 6.3.5.5). Catalysed by carbamoyl-phosphate synthase large subunit: carB (K3166_06740); carbamoyl-phosphate synthase small subunit: carA (K3166_06750).
(2) Carbamoyl phosphate => N-Carbamoyl-L-aspartate. Carbamoyl phosphate + L-Aspartate <=> Orthophosphate + N-Carbamoyl-L-aspartate (R01397, EC 2.1.3.2). Catalysed by aspartate carbamoyltransferase catalytic subunit: K3166_02330.
(3) N-Carbamoyl-L-aspartate => (S)-Dihydroorotate. (S)-Dihydroorotate + H2O <=> N-Carbamoyl-L-aspartate (R01993, EC 3.5.2.3). Catalysed by dihydroorotase: K3166_02335, pyrC (K3166_03790).
(4) (S)-Dihydroorotate => Orotate. (S)-Dihydroorotate + Quinone <=> Orotate + Hydroquinone (R01868, EC 1.3.5.2). Catalysed by dihydroorotate dehydrogenase: K3166_12620.
(5) Orotate + 5-Phospho-alpha-D-ribose 1-diphosphate => Orotidine 5'-phosphate. Orotidine 5'-phosphate + Diphosphate <=> Orotate + 5-Phospho-alpha-D-ribose 1-diphosphate (R01870, EC 2.4.2.10). Catalysed by orotate phosphoribosyltransferase: pyrE (K3166_03670).
(6) Orotidine 5'-phosphate => UMP. Orotidine 5'-phosphate <=> UMP + CO2 (R00965, EC 4.1.1.23). Catalysed by orotidine-5'-phosphate decarboxylase: pyrF (K3166_04965).

Reaction sequence 13 (genes listed for only part of it):
(1) Chorismate <=> 4-Hydroxybenzoate. Reaction R01302. No gene is listed for this step.
(2) 4-Hydroxybenzoate + all-trans-Polyprenyl diphosphate => 4-Hydroxy-3-polyprenylbenzoate. all-trans-Polyprenyl diphosphate + 4-Hydroxybenzoate <=> 4-Hydroxy-3-polyprenylbenzoate + Diphosphate (R05000, EC 2.5.1.39). Catalysed by 4-hydroxybenzoate polyprenyltransferase: ubiA (K3166_03860).
(3) 4-Hydroxy-3-polyprenylbenzoate => 2-Polyprenylphenol. Reaction R04985. No gene is listed for this step.
(4) 2-Polyprenylphenol => 2-Polyprenyl-6-hydroxyphenol. Reaction R08768. No gene is listed for this step.
(5) 2-Polyprenyl-6-hydroxyphenol => 2-Polyprenyl-6-methoxyphenol. 2-Polyprenyl-6-hydroxyphenol + S-Adenosyl-L-methionine <=> 2-Polyprenyl-6-methoxyphenol + S-Adenosyl-L-homocysteine (R08769, EC 2.1.1.222). Catalysed by 2-polyprenyl-6-hydroxyphenyl methylase / 3-demethylubiquinone-9 3-methyltransferase: ubiG (K3166_11110).
(6) 2-Polyprenyl-6-methoxyphenol => 2-Methoxy-6-all-trans-polyprenyl-1,4-benzoquinol. 2-Polyprenyl-6-methoxyphenol + Oxygen <=> 2-Methoxy-6-all-trans-polyprenyl-1,4-benzoquinol + H2O (R12658, EC 1.14.13.-). Catalysed by 2-octaprenyl-6-methoxyphenol hydroxylase: K3166_08790.
(7) 2-Methoxy-6-all-trans-polyprenyl-1,4-benzoquinol => 5-Methoxy-2-methyl-3-(all-trans-polyprenyl)benzene-1,4-diol. S-Adenosyl-L-methionine + 2-Methoxy-6-all-trans-polyprenyl-1,4-benzoquinol <=> S-Adenosyl-L-homocysteine + 5-Methoxy-2-methyl-3-(all-trans-polyprenyl)benzene-1,4-diol (R09737, EC 2.1.1.201). Catalysed by demethylmenaquinone methyltransferase / 2-methoxy-6-polyprenyl-1,4-benzoquinol methylase: ubiE (K3166_11175).
(8) 5-Methoxy-2-methyl-3-(all-trans-polyprenyl)benzene-1,4-diol => 3-Demethylubiquinol. 5-Methoxy-2-methyl-3-(all-trans-polyprenyl)benzene-1,4-diol + Reduced acceptor + Oxygen <=> 3-Demethylubiquinol + Acceptor + H2O (R12067, EC 1.14.99.60). Catalysed by 3-demethoxyubiquinol 3-hydroxylase: K3166_13090.
(9) 3-Demethylubiquinol => Ubiquinol. S-Adenosyl-L-methionine + 3-Demethylubiquinol <=> S-Adenosyl-L-homocysteine + Ubiquinol (R12657, EC 2.1.1.64). Catalysed by 2-polyprenyl-6-hydroxyphenyl methylase / 3-demethylubiquinone-9 3-methyltransferase: ubiG.

Reaction sequence 14 (genes listed for only part of it):
(1) L-Glutamyl-tRNA(Glu) => (S)-4-Amino-5-oxopentanoate. Reaction R04109. No gene is listed for this step.
(2) (S)-4-Amino-5-oxopentanoate => 5-Aminolevulinate. Reaction R02272. No gene is listed for this step.
(3) 5-Aminolevulinate => Porphobilinogen. Reaction R00036 (hemB), as in step 4 of reaction sequence 10.
(4) Porphobilinogen => Hydroxymethylbilane. Reaction R00084 (hemC), as in step 5 of reaction sequence 10.
(5) Hydroxymethylbilane => Uroporphyrinogen III. Reaction R03165 (K3166_08800), as in step 6 of reaction sequence 10.
(6) Uroporphyrinogen III => Precorrin 2. 2 S-Adenosyl-L-methionine + Uroporphyrinogen III <=> 2 S-Adenosyl-L-homocysteine + Precorrin 2 (R03194, EC 2.1.1.107). Catalysed by uroporphyrin-III C-methyltransferase / precorrin-2 dehydrogenase / sirohydrochlorin ferrochelatase: K3166_03025; uroporphyrin-III C-methyltransferase: cobA (K3166_02765).
(7) Precorrin 2 => Sirohydrochlorin. Precorrin 2 + NAD+ <=> Sirohydrochlorin + NADH + H+ (R03947, EC 1.3.1.76). Catalysed by uroporphyrin-III C-methyltransferase / precorrin-2 dehydrogenase / sirohydrochlorin ferrochelatase: K3166_03025.
(8) Sirohydrochlorin => Siroheme. Siroheme + 2 H+ <=> Fe2+ + Sirohydrochlorin (R02864, EC 4.99.1.4). Catalysed by uroporphyrin-III C-methyltransferase / precorrin-2 dehydrogenase / sirohydrochlorin ferrochelatase: K3166_03025.

Reaction sequence 15 (genes listed for only part of it):
(1) L-Tryptophan => L-Formylkynurenine. L-Tryptophan + Oxygen <=> L-Formylkynurenine (R00678, EC 1.13.11.11, 1.13.11.52). Catalysed by tryptophan 2,3-dioxygenase: K3166_00395; indoleamine 2,3-dioxygenase: K3166_06360.
(2) L-Formylkynurenine => L-Kynurenine. L-Formylkynurenine + H2O <=> Formate + L-Kynurenine (R01959, EC 3.5.1.9). Catalysed by arylformamidase: kynB (K3166_00400).
(3) L-Kynurenine => 3-Hydroxy-L-kynurenine. Reaction R01960. No gene is listed for this step.
(4) 3-Hydroxy-L-kynurenine => 3-Hydroxyanthranilate. 3-Hydroxy-L-kynurenine + H2O <=> 3-Hydroxyanthranilate + L-Alanine (R02668, EC 3.7.1.3). Catalysed by kynureninase: kynU (K3166_00405).
(5) 3-Hydroxyanthranilate => 2-Amino-3-carboxymuconate semialdehyde. Reaction R02665. No gene is listed for this step.
(6) 2-Amino-3-carboxymuconate semialdehyde => Quinolinate. Quinolinate + H2O <=> 2-Amino-3-carboxymuconate semialdehyde (R04293). Non-enzymatic.
(7) Quinolinate => Nicotinate D-ribonucleotide. Reaction R03348 (nadC), as in step 3 of reaction sequence 3.
(8) Nicotinate D-ribonucleotide => Deamino-NAD+. Reaction R03005 (K3166_13060), as in step 4 of reaction sequence 3.
(9) Deamino-NAD+ => NAD+. Reaction R00257 (K3166_07745), as in step 5 of reaction sequence 3.

Reaction sequence 16 (genes listed for only part of it):
(1) Sulfur-carrier protein => Adenylyl-[sulfur-carrier protein]. Reaction R07459. No gene is listed for this step.
(2) Adenylyl-[sulfur-carrier protein] => Thiocarboxy-[sulfur-carrier protein]. Reaction R07461. No gene is listed for this step.
(3) New starting compound: L-Tyrosine => Iminoglycine. Reaction R10246. No gene is listed for this step.
(4) 1-Deoxy-D-xylulose 5-phosphate + Iminoglycine + Thiocarboxy-[sulfur-carrier protein] => 2-[(2R,5Z)-2-Carboxy-4-methylthiazol-5(2H)-ylidene]ethyl phosphate. 1-Deoxy-D-xylulose 5-phosphate + Iminoglycine + Thiocarboxy-[sulfur-carrier protein] <=> 2-[(2R,5Z)-2-Carboxy-4-methylthiazol-5(2H)-ylidene]ethyl phosphate + Sulfur-carrier protein + 2 H2O (R10247, EC 2.8.1.10). Catalysed by thiazole synthase: thiS (K3166_12650).
(5) 2-[(2R,5Z)-2-Carboxy-4-methylthiazol-5(2H)-ylidene]ethyl phosphate => 2-(2-Carboxy-4-methylthiazol-5-yl)ethyl phosphate. Reaction R09977. No gene is listed for this step.
(6) New starting compound: Aminoimidazole ribotide => 4-Amino-2-methyl-5-(phosphooxymethyl)pyrimidine. Aminoimidazole ribotide + S-Adenosyl-L-methionine <=> 4-Amino-2-methyl-5-(phosphooxymethyl)pyrimidine + 5'-Deoxyadenosine + L-Methionine + Formate + CO (R03472, EC 4.1.99.17). Catalysed by phosphomethylpyrimidine synthase: thiC (K3166_01095).
(7) 4-Amino-2-methyl-5-(phosphooxymethyl)pyrimidine => 4-Amino-5-hydroxymethyl-2-methylpyrimidine diphosphate. ATP + 4-Amino-2-methyl-5-(phosphooxymethyl)pyrimidine <=> ADP + 4-Amino-5-hydroxymethyl-2-methylpyrimidine diphosphate (R04509, EC 2.7.4.7). Catalysed by hydroxymethylpyrimidine/phosphomethylpyrimidine kinase: thiD (K3166_10335).
(8) 4-Amino-5-hydroxymethyl-2-methylpyrimidine diphosphate + 2-(2-Carboxy-4-methylthiazol-5-yl)ethyl phosphate => Thiamin monophosphate. 4-Amino-5-hydroxymethyl-2-methylpyrimidine diphosphate + 2-(2-Carboxy-4-methylthiazol-5-yl)ethyl phosphate <=> Thiamin monophosphate + Diphosphate + CO2 (R10712, EC 2.5.1.3). Catalysed by thiamine-phosphate pyrophosphorylase: thiE (K3166_04560).
(9) Thiamin monophosphate => Thiamin diphosphate. ATP + Thiamin monophosphate <=> ADP + Thiamin diphosphate (R00617, EC 2.7.4.16). Catalysed by thiamine-monophosphate kinase: thiL (K3166_03530).

Reaction sequence 17 (genes listed for only part of it):
(1) D-Erythrose 4-phosphate <=> 4-Phospho-D-erythronate. Reaction R01825. No gene is listed for this step.
(2) 4-Phospho-D-erythronate <=> 2-Oxo-3-hydroxy-4-phosphobutanoate. Reaction R04210. No gene is listed for this step.
(3) 2-Oxo-3-hydroxy-4-phosphobutanoate <=> O-Phospho-4-hydroxy-L-threonine. O-Phospho-4-hydroxy-L-threonine + 2-Oxoglutarate <=> 2-Oxo-3-hydroxy-4-phosphobutanoate + L-Glutamate (R05085, EC 2.6.1.52). Catalysed by phosphoserine aminotransferase: K3166_02990.
(4) O-Phospho-4-hydroxy-L-threonine => 2-Amino-3-oxo-4-phosphonooxybutyrate. O-Phospho-4-hydroxy-L-threonine + NAD+ <=> 2-Amino-3-oxo-4-phosphonooxybutyrate + NADH + H+ (R05681, EC 1.1.1.262). Catalysed by 4-hydroxythreonine-4-phosphate dehydrogenase: pdxA (K3166_08590).
(5) 2-Amino-3-oxo-4-phosphonooxybutyrate => 3-Amino-2-oxopropyl phosphate. 2-Amino-3-oxo-4-phosphonooxybutyrate <=> 3-Amino-2-oxopropyl phosphate + CO2 (R07406, EC 1.1.1.262). Catalysed by 4-hydroxythreonine-4-phosphate dehydrogenase: pdxA.
(6) 3-Amino-2-oxopropyl phosphate => Pyridoxine phosphate. 3-Amino-2-oxopropyl phosphate + 1-Deoxy-D-xylulose 5-phosphate <=> Pyridoxine phosphate + Orthophosphate + 2 H2O (R05838, EC 2.6.99.2). Catalysed by pyridoxine 5-phosphate synthase: K3166_03665.
(7) Pyridoxine phosphate => Pyridoxal phosphate. Pyridoxine phosphate + Oxygen <=> Hydrogen peroxide + Pyridoxal phosphate (R00278, EC 1.4.3.5). Catalysed by pyridoxamine 5'-phosphate oxidase: K3166_08340, pdxH (K3166_13125).

Reaction sequence 18 (genes listed for only part of it):
(1) Tetrahydrofolate => 5,10-Methylenetetrahydrofolate. 5,10-Methylenetetrahydrofolate + Glycine + H2O <=> Tetrahydrofolate + L-Serine (R00945, EC 2.1.2.1). Catalysed by glycine hydroxymethyltransferase: K3166_06785.
(2) 5,10-Methylenetetrahydrofolate <=> 5,10-Methenyltetrahydrofolate. 5,10-Methylenetetrahydrofolate + NADP+ <=> 5,10-Methenyltetrahydrofolate + NADPH (R01220, EC 1.5.1.5). Catalysed by methylenetetrahydrofolate dehydrogenase (NADP+) / methenyltetrahydrofolate cyclohydrolase: folD (K3166_11595).
(3) 5,10-Methenyltetrahydrofolate <=> 10-Formyltetrahydrofolate. 5,10-Methenyltetrahydrofolate + H2O <=> 10-Formyltetrahydrofolate + H+ (R01655, EC 3.5.4.9). Catalysed by methylenetetrahydrofolate dehydrogenase (NADP+) / methenyltetrahydrofolate cyclohydrolase: folD.
(4) 10-Formyltetrahydrofolate => Tetrahydrofolate. Reaction R00943. No gene is listed for this step.

Reaction sequence 19 (genes listed for only part of it):
(1) L-Valine <=> 3-Methyl-2-oxobutanoic acid. L-Valine + 2-Oxoglutarate <=> 3-Methyl-2-oxobutanoic acid + L-Glutamate (R01214, EC 2.6.1.42). Catalysed by branched-chain amino acid aminotransferase: K3166_06250, K3166_07730.
(2) 3-Methyl-2-oxobutanoic acid => 2-Dehydropantoate. 5,10-Methylenetetrahydrofolate + 3-Methyl-2-oxobutanoic acid + H2O <=> Tetrahydrofolate + 2-Dehydropantoate (R01226, EC 2.1.2.11). Catalysed by 3-methyl-2-oxobutanoate hydroxymethyltransferase: panB (K3166_04665).
(3) 2-Dehydropantoate => (R)-Pantoate. Reaction R02472. No gene is listed for this step.
(4) New starting compound: L-Aspartate => beta-Alanine. Reaction R00489. No gene is listed for this step.
(5) (R)-Pantoate + beta-Alanine => Pantothenate. ATP + (R)-Pantoate + beta-Alanine <=> AMP + Diphosphate + Pantothenate (R02473, EC 6.3.2.1). Catalysed by pantoate--beta-alanine ligase: panC (K3166_13375).

Further reactions:
* Hydrogenobyrinate a,c diamide => Cob(II)yrinate a,c diamide. Hydrogenobyrinate a,c diamide + Cobalt ion + ATP + H2O <=> Cob(II)yrinate a,c diamide + Orthophosphate + ADP + H+ (R05227, EC 6.6.1.2). Catalysed by cobaltochelatase CobS: cobS (K3166_03600); cobaltochelatase CobT: cobT (K3166_03870).
* Demethylmenaquinol => Menaquinol. Demethylmenaquinol + S-Adenosyl-L-methionine <=> Menaquinol + S-Adenosyl-L-homocysteine (R09736, EC 2.1.1.163). Catalysed by demethylmenaquinone methyltransferase / 2-methoxy-6-polyprenyl-1,4-benzoquinol methylase: ubiE.
* Cob(II)yrinate a,c diamide => Adenosyl cobyrinate a,c diamide. 2 ATP + 2 Cob(II)yrinate a,c diamide + [Reduced NADPH---hemoprotein reductase] <=> 2 Triphosphate + 2 Adenosyl cobyrinate a,c diamide + [Oxidized NADPH---hemoprotein reductase] (R12184, EC 2.5.1.17). Catalysed by cob(I)alamin adenosyltransferase: K3166_00430.
* Coproporphyrin III => Fe-coproporphyrin III. Fe-coproporphyrin III + 2 H+ <=> Coproporphyrin III + Fe2+ (R11329, EC 4.99.1.9). Catalysed by protoporphyrin/coproporphyrin ferrochelatase: hemH.
* D-Fructose 6-phosphate => D-Mannose 6-phosphate. D-Mannose 6-phosphate <=> D-Fructose 6-phosphate (R00772, EC 5.3.1.8). Catalysed by mannose-6-phosphate isomerase: K3166_06905, K3166_10470.
* Glycine => 5-Aminolevulinate. Succinyl-CoA + Glycine <=> 5-Aminolevulinate + CoA + CO2 (R00830, EC 2.3.1.37). Catalysed by 5-aminolevulinate synthase: hemA (K3166_04220).
* D-Glucose 1-phosphate => UDP-glucose. UTP + D-Glucose 1-phosphate <=> Diphosphate + UDP-glucose (R00289, EC 2.7.7.9). Catalysed by UTP--glucose-1-phosphate uridylyltransferase: galU (K3166_12150).
* UDP-glucose => UDP-glucuronate. UDP-glucose + H2O + 2 NAD+ <=> UDP-glucuronate + 2 NADH + 2 H+ (R00286, EC 1.1.1.22). Catalysed by UDPglucose 6-dehydrogenase: K3166_07035.
* Dethiobiotin => Biotin. Dethiobiotin + Sulfur donor + 2 S-Adenosyl-L-methionine + 2 e- + 2 H+ <=> Biotin + 2 L-Methionine + 2 5'-Deoxyadenosine (R01078, EC 2.8.1.6). Catalysed by biotin synthase: bioB (K3166_07690).
* 3-Aminopropanal => beta-Alanine. 3-Aminopropanal + NAD+ + H2O <=> beta-Alanine + NADH + H+ (R00904, EC 1.2.1.3). Catalysed by aldehyde dehydrogenase (NAD+): K3166_10905.
* Chorismate => 4-Amino-4-deoxychorismate. Chorismate + L-Glutamine <=> 4-Amino-4-deoxychorismate + L-Glutamate (R01716, EC 2.6.1.85). Catalysed by para-aminobenzoate synthetase / 4-amino-4-deoxychorismate lyase: pabB (K3166_11375).
* 4-Amino-4-deoxychorismate => 4-Aminobenzoate. 4-Amino-4-deoxychorismate <=> 4-Aminobenzoate + Pyruvate (R05553, EC 4.1.3.38). Catalysed by para-aminobenzoate synthetase / 4-amino-4-deoxychorismate lyase: pabB.
* Phylloquinone => Phylloquinol. Phylloquinone + NADH + H+ <=> Phylloquinol + NAD+ (R03816, EC 1.6.5.2). Catalysed by NAD(P)H dehydrogenase (quinone): wrbA (K3166_03445).
* Heme => Heme O. Heme + H2O + trans,trans-Farnesyl diphosphate <=> Heme O + Diphosphate (R07411, EC 2.5.1.141). Catalysed by heme o synthase: K3166_03690.
* Heme O => Heme A. Heme O + H2O + 2 Acceptor <=> Heme A + 2 Reduced acceptor (R07412, EC 1.17.99.9). Catalysed by heme a synthase: K3166_12660.
* GTP => 7,8-Dihydroneopterin 3'-triphosphate. GTP + H2O <=> 7,8-Dihydroneopterin 3'-triphosphate + Formate (R00424, EC 3.5.4.16). Catalysed by GTP cyclohydrolase IA: folE.
* 4-Methyl-5-(2-phosphooxyethyl)thiazole + 4-Amino-5-hydroxymethyl-2-methylpyrimidine diphosphate => Thiamin monophosphate. 4-Amino-5-hydroxymethyl-2-methylpyrimidine diphosphate + 4-Methyl-5-(2-phosphooxyethyl)thiazole <=> Diphosphate + Thiamin monophosphate (R03223, EC 2.5.1.3). Catalysed by thiamine-phosphate pyrophosphorylase: thiE.
* Menaquinone => Menaquinol. Menaquinone + H+ + NADH <=> Menaquinol + NAD+ (R02964, EC 1.6.5.2). Catalysed by NAD(P)H dehydrogenase (quinone): wrbA.
* NAD+ => NADP+. ATP + NAD+ <=> ADP + NADP+ (R00104, EC 2.7.1.23). Catalysed by NAD+ kinase: K3166_04435.
* Dihydrofolate <=> Folate. Dihydrofolate + NAD+ <=> Folate + NADH + H+ (R02235, EC 1.5.1.3). Catalysed by dihydrofolate reductase: K3166_13265.
* Folate => Tetrahydrofolate. Tetrahydrofolate + 2 NAD+ <=> Folate + 2 NADH + 2 H+ (R00937, EC 1.5.1.3). Catalysed by dihydrofolate reductase: K3166_13265.
* Tetrahydrofolate <=> THF-L-glutamate. ATP + Tetrahydrofolate + L-Glutamate <=> ADP + Orthophosphate + THF-L-glutamate (R00942, EC 6.3.2.17). Catalysed by dihydrofolate synthase / folylpolyglutamate synthase: K3166_06830.
* Folate => Tetrahydrofolate. Tetrahydrofolate + 2 NADP+ <=> Folate + 2 NADPH + 2 H+ (R00940, EC 1.5.1.3). Catalysed by dihydrofolate reductase: K3166_13265.
* Dihydrofolate <=> Folate. Dihydrofolate + NADP+ <=> Folate + NADPH + H+ (R02236, EC 1.5.1.3). Catalysed by dihydrofolate reductase: K3166_13265.
* UDP-glucuronate <=> UDP-D-galacturonate (R01385, EC 5.1.3.6). Catalysed by UDP-glucuronate 4-epimerase: K3166_07030.
* 4-Amino-5-hydroxymethyl-2-methylpyrimidine => 4-Amino-2-methyl-5-(phosphooxymethyl)pyrimidine. ATP + 4-Amino-5-hydroxymethyl-2-methylpyrimidine <=> ADP + 4-Amino-2-methyl-5-(phosphooxymethyl)pyrimidine (R03471, EC 2.7.1.49). Catalysed by hydroxymethylpyrimidine/phosphomethylpyrimidine kinase: thiD.
* Enzyme N6-(dihydrolipoyl)lysine <=> Enzyme N6-(lipoyl)lysine. Enzyme N6-(dihydrolipoyl)lysine + NAD+ <=> Enzyme N6-(lipoyl)lysine + NADH + H+ (R07618, EC 1.8.1.4). Catalysed by dihydrolipoyl dehydrogenase: lpdA (K3166_06260), lpdA (K3166_07265).
* L-Methionine => S-Adenosyl-L-methionine. Orthophosphate + Diphosphate + S-Adenosyl-L-methionine <=> ATP + L-Methionine + H2O (R00177, EC 2.5.1.6). Catalysed by S-adenosylmethionine synthetase: metK (K3166_00550).
* Cob(I)alamin => Cobamide coenzyme. ATP + Cob(I)alamin <=> Triphosphate + Cobamide coenzyme (R01492, EC 2.5.1.17). Catalysed by cob(I)alamin adenosyltransferase: K3166_00430.
* 3-(4-Hydroxyphenyl)pyruvate => Homogentisate. 3-(4-Hydroxyphenyl)pyruvate + Oxygen <=> Homogentisate + CO2 (R02521, EC 1.13.11.27). Catalysed by 4-hydroxyphenylpyruvate dioxygenase: hppD (K3166_06035).
* L-Cysteine => [Enzyme]-S-sulfanylcysteine. [Enzyme]-cysteine + L-Cysteine <=> [Enzyme]-S-sulfanylcysteine + L-Alanine (R07460, EC 2.8.1.7). Catalysed by cysteine desulfurase: K3166_03180, K3166_03185.
* 7,8-Dihydrobiopterin => Tetrahydrobiopterin. Tetrahydrobiopterin + NADP+ <=> 7,8-Dihydrobiopterin + NADPH + H+ (R11765, EC 1.5.1.3). Catalysed by dihydrofolate reductase: K3166_13265.
* THF-polyglutamate <=> THF-polyglutamate. ATP + THF-polyglutamate(n) + L-Glutamate <=> ADP + Orthophosphate + THF-polyglutamate(n+1) (R04241, EC 6.3.2.17). Catalysed by dihydrofolate synthase / folylpolyglutamate synthase: K3166_06830.

Name of this pathway: Biosynthesis of cofactors - Qipengyuania psychrotolerans
KEGG pathway qps01240
Class: Pathway map

Modules complete in this genome:
* Tetrahydrofolate biosynthesis, GTP => THF (M00126)
* Adenine ribonucleotide biosynthesis, IMP => ADP,ATP (M00049)
* Pyrimidine ribonucleotide biosynthesis, UMP => UDP/UTP,CDP/CTP (M00052)
* NAD biosynthesis, aspartate => quinolinate => NAD (M00115)
* Glutathione biosynthesis, glutamate => glutathione (M00118)
* Coenzyme A biosynthesis, pantothenate => CoA (M00120)
* Lipoic acid biosynthesis, plants and bacteria, octanoyl-ACP => dihydrolipoyl-E2/H (M00881)
* Molybdenum cofactor biosynthesis, GTP => molybdenum cofactor (M00880)
